Gut microbiome atlas model msp_0066: Pentose and glucuronate interconversions
Organism: [Clostridium] sp. AT4 (metagenomic species pangenome msp_0066)
23 reactions.
The model file names no subsystems; reactions are grouped by the subsystem or pathway that their identifiers have in BiGG, VMH, KEGG or MetaCyc, so a group may be only a fragment of its pathway.

1. 2,5-dioxopentanoate:NADP+ 5-oxidoreductase, EC 1.2.1.26
   H2O + NADP + 2,5-Dioxopentanoate => NADPH + 2-Oxoglutarate + 2 H+  (cytosol)

2. D-xylose:NAD+ 1-oxidoreductase, EC 1.1.1.175, 1.1.1.121
   NAD + Xylose <=> NADH + H+ + D-Xylonolactone  (cytosol)

3. D-xylose:NADP+ 1-oxidoreductase, EC 1.1.1.179
   NADP + Xylose <=> NADPH + H+ + D-Xylonolactone  (cytosol)

4. ATP:D-ribulose 5-phosphotransferase, EC 2.7.1.16, 2.7.1.47
   ATP + D-Ribulose => ADP + D-Ribulose5-phosphate  (cytosol)

5. D-Altronate hydro-lyase, EC 4.2.1.7
   D-Altronate => H2O + 2-keto-3-deoxygluconate  (cytosol)

6. ATP:D-xylulose 5-phosphotransferase, EC 2.7.1.17
   ATP + D-Lyxulose => ADP + D-Xylulose5-phosphate  (cytosol)

7. L-Arabinose ketol-isomerase, EC 5.3.1.4
   L-Arabinose <=> L-Ribulose  (cytosol)

8. ATP:L-ribulose 5-phosphotransferase, EC 2.7.1.16
   ATP + L-Ribulose => ADP + L-ribulose-5-phosphate  (cytosol)

9. L-ribulose-5-phosphate 3-epimerase, EC 5.1.3.22, 5.-.-.-
   L-ribulose-5-phosphate <=> L-Xylulose 5-phosphate  (cytosol)

10. ATP:L-rhamnulose 1-phosphotransferase, EC 2.7.1.5
   ATP + L-Lyxulose <=> ADP + L-Xylulose 1-phosphate  (cytosol)

11. L-Xylulose 1-phosphate lactaldehyde-lyase, EC 4.1.2.19
   L-Xylulose 1-phosphate => Glycerone-phosphate + Glycolaldehyde  (cytosol)

12. D-Mannonate:NAD+ 5-oxidoreductase, EC 1.1.1.57
   NAD + D-Mannonate <=> NADH + H+ + D-Fructuronate  (cytosol)

13. D-Glucuronate ketol-isomerase, EC 5.3.1.12
   Glucuronate <=> D-Fructuronate  (cytosol)

14. D-Altronate:NAD+ 3-oxidoreductase, EC 1.1.1.58
   NAD + D-Altronate <=> NADH + H+ + D-Tagaturonate  (cytosol)

15. D-Galacturonate ketol-isomerase, EC 5.3.1.12
   D-Galacturonate <=> D-Tagaturonate  (cytosol)

16. 3-Dehydro-L-gulonate:NAD+ 2-oxidoreductase, EC 1.1.1.130
   NADH + H+ + 2,3-Dioxo-L-gulonate => NAD + 3-Dehydro-L-gulonate  (cytosol)

17. 3-Dehydro-L-gulonate:NADP+ 2-oxidoreductase, EC 1.1.1.130
   NADPH + H+ + 2,3-Dioxo-L-gulonate => NADP + 3-Dehydro-L-gulonate  (cytosol)

18. 4-(4-Deoxy-alpha-D-gluc-4-enuronosyl)-D-galacturonate lyase, EC 4.2.2.6
   4-(4-Deoxy-alpha-D-gluc-4-enuronosyl)-D-galacturonate => 2 5-Dehydro-4-deoxy-D-glucuronate  (cytosol)

19. 5-Dehydro-4-deoxy-D-glucuronate ketol-isomerase, EC 5.3.1.17
   5-Dehydro-4-deoxy-D-glucuronate <=> 2,5-Diketo-3-deoxy-D-gluconate  (cytosol)

20. 2-Dehydro-3-deoxy-D-gluconate:NAD+ 5-oxidoreductase, EC 1.1.1.125, 1.1.1.127
   NADH + H+ + 2,5-Diketo-3-deoxy-D-gluconate => NAD + 2-keto-3-deoxygluconate  (cytosol)

21. D-mannonate hydro-lyase, EC 4.2.1.8
   D-Mannonate => H2O + 2-keto-3-deoxygluconate  (cytosol)

22. rxn05122, EC 3.2.1.67
   H2O + Digalacturonate => 2 D-Galacturonate  (cytosol)

23. beta-D-Glucuronoside glucuronosohydrolase, EC 3.2.1.31
   H2O + Glucuronide => Alcohol + Glucuronate  (cytosol)